Glyoxylate and dicarboxylate metabolism in [Clostridium] sp. CAG:58 (metagenomic species pangenome msp_0129)
Subsystem of Gut microbiome atlas model msp_0129, a genome-scale metabolic model of [Clostridium] sp. CAG:58 (metagenomic species pangenome msp_0129). It holds 11 reactions.
The model file names no subsystems; reactions are grouped by the subsystem or pathway that their identifiers have in BiGG, VMH, KEGG or MetaCyc, so a group may be only a fragment of its pathway.

- 4-Hydroxy-2-oxoglutarate -> Pyruvate + Glyoxalate in the cytosol. 4-Hydroxy-2-oxoglutarate glyoxylate-lyase (EC 4.1.3.16, 4.1.1.3, 4.1.2.14), no gene assigned.
- NADPH + Glyoxalate + H+ -> NADP + Glycolate in the cytosol. Glycolate:NADP+ oxidoreductase (EC 1.1.1.79, 1.1.1.26), no gene assigned.
- O2 + Glycolate -> H2O2 + Glyoxalate in the cytosol. (S)-2-Hydroxy-acid:oxygen 2-oxidoreductase (EC 1.1.3.15), no gene assigned.
- NADH + Glyoxalate + H+ -> NAD + Glycolate in the cytosol. Glycolate:NAD+ oxidoreductase (EC 1.1.1.26, 1.1.1.29), no gene assigned.
- NAD + Formate -> NADH + CO2 in the cytosol. Formate:NAD+ oxidoreductase (EC 1.2.1.2), no gene assigned.
- NAD + Glycine + Tetrahydrofolate <-> NADH + CO2 + NH3 + 5-10-Methylenetetrahydrofolate in the cytosol. glycine synthase (EC 2.1.2.10), no gene assigned.
- H2O + NAD + Glycolaldehyde -> NADH + 2 H+ + Glycolate in the cytosol. glycolaldehyde:NAD+ oxidoreductase (EC 1.2.1.21), no gene assigned.
- H2O + 2-Phosphoglycolate -> Phosphate + H+ + Glycolate in the cytosol. 2-Phosphoglycolate phosphohydrolase (EC 3.1.3.18), no gene assigned.
- NADH + H+ + Oxaloglycolate -> NAD + meso-Tartrate in the cytosol. meso-Tartaric acid:NAD+ oxidoreductase (EC 1.1.1.93), no gene assigned.
- NADH + H+ + Oxaloglycolate -> NAD + Tartrate in the cytosol. tartrate dehydrogenase (EC 1.1.1.93), no gene assigned.
- Tartrate -> H2O + Oxaloacetate in the cytosol. (R,R)-Tartrate hydro-lyase (EC 4.2.1.32, 4.2.1.81), no gene assigned.